A KEGG organism pathway
Organism: Psychrobacter sp. KH172YL61 (Prokaryotes > Bacteria > other Gammaproteobacteria > Psychrobacter)
The steps and any description are KEGG's general ones. This genome's genes are matched to them by orthology.

## Reaction sequence 1 (genes listed for only part of it)
1. Acetyl-CoA <=> Acetoacetyl-CoA. 2 Acetyl-CoA <=> CoA + Acetoacetyl-CoA (R00238, EC 2.3.1.9). Catalysed by acetyl-CoA C-acetyltransferase: PKHYL_04480, fadA_1 (PKHYL_15130).
2. Acetoacetyl-CoA + Acetyl-CoA => (S)-3-Hydroxy-3-methylglutaryl-CoA. Reaction R01978. No gene is listed for this step.
3. (S)-3-Hydroxy-3-methylglutaryl-CoA => Acetoacetate + Acetyl-CoA. (S)-3-Hydroxy-3-methylglutaryl-CoA <=> Acetyl-CoA + Acetoacetate (R01360, EC 4.1.3.4). Catalysed by hydroxymethylglutaryl-CoA lyase: hmgcL (PKHYL_05590).
4. Acetoacetate <=> (R)-3-Hydroxybutanoate. (R)-3-Hydroxybutanoate + NAD+ <=> Acetoacetate + NADH + H+ (R01361, EC 1.1.1.30). Catalysed by 3-hydroxybutyrate dehydrogenase: PKHYL_26290.
5. From the product of step 3: Acetoacetate => Acetone. Reaction R01366. No gene is listed for this step.

## Further reactions
Succinate semialdehyde => Succinate. Succinate semialdehyde + NAD+ + H2O <=> Succinate + NADH + H+ (R00713, EC 1.2.1.16). Catalysed by succinate-semialdehyde dehydrogenase / glutarate-semialdehyde dehydrogenase: PKHYL_09440, PKHYL_14340, PKHYL_14420.
Succinate semialdehyde => Succinate. Succinate semialdehyde + NADP+ + H2O <=> Succinate + NADPH + H+ (R00714, EC 1.2.1.16, 1.2.1.79). Catalysed by succinate-semialdehyde dehydrogenase / glutarate-semialdehyde dehydrogenase: PKHYL_09440, PKHYL_14340, PKHYL_14420.
Acetoacetate <=> Acetoacetyl-CoA. Succinyl-CoA + Acetoacetate <=> Succinate + Acetoacetyl-CoA (R00410, EC 2.8.3.5). Catalysed by 3-oxoacid CoA-transferase subunit A: PKHYL_26330; 3-oxoacid CoA-transferase subunit B: PKHYL_26320.
Succinate <=> Fumarate. Quinone + Succinate <=> Hydroquinone + Fumarate (R02164, EC 1.3.5.1). Catalysed by succinate dehydrogenase flavoprotein subunit: sdhA (PKHYL_01720); succinate dehydrogenase cytochrome b subunit: sdhC (PKHYL_01680); succinate dehydrogenase membrane anchor subunit: sdhD (PKHYL_01690).
Pyruvate => (S)-2-Acetolactate. (S)-2-Acetolactate + CO2 <=> 2 Pyruvate (R00226, EC 2.2.1.6). Catalysed by acetolactate synthase I/III small subunit: PKHYL_31880.
Diacetyl => (S)-Acetoin. Diacetyl + NADH + H+ <=> (S)-Acetoin + NAD+ (R09078, EC 1.1.1.304). Catalysed by meso-butanediol dehydrogenase / (S,S)-butanediol dehydrogenase / diacetyl reductase: PKHYL_39880.
(S)-Acetoin <=> (S,S)-Butane-2,3-diol. (S,S)-Butane-2,3-diol + NAD+ <=> (S)-Acetoin + NADH + H+ (R03707, EC 1.1.1.76). Catalysed by meso-butanediol dehydrogenase / (S,S)-butanediol dehydrogenase / diacetyl reductase: PKHYL_39880.
(S)-3-Hydroxybutanoyl-CoA <=> Acetoacetyl-CoA. (S)-3-Hydroxybutanoyl-CoA + NADP+ <=> Acetoacetyl-CoA + NADPH + H+ (R01976, EC 1.1.1.157). Catalysed by 3-hydroxybutyryl-CoA dehydrogenase: dcaH (PKHYL_21380).
meso-2,3-Butanediol <=> (R)-Acetoin. meso-2,3-Butanediol + NAD+ <=> (R)-Acetoin + NADH + H+ (R10505, EC 1.1.1.-). Catalysed by meso-butanediol dehydrogenase / (S,S)-butanediol dehydrogenase / diacetyl reductase: PKHYL_39880.

This pathway is Butanoate metabolism - Psychrobacter sp. KH172YL61.
KEGG pathway pky00650
Class: Metabolism > Carbohydrate metabolism
